AGORA2 Acinetobacter baumannii AB900: Cholesterol metabolism
Organism: Acinetobacter baumannii AB900
3 reactions and 2 genes.

1. Dimethylallyltranstransferase (DMATT), EC 2.5.1.1
   Dimethylallyl diphosphate + Isopentenyl diphosphate → Geranyl diphosphate + Diphosphate  (cytosol)
   Genes: ABBFB_RS08395 and unknown genes

2. Geranyltranstransferase (GRTT), EC 2.5.1.10
   Geranyl diphosphate + Isopentenyl diphosphate → Farnesyl diphosphate + Diphosphate  (cytosol)
   Genes: unknown genes and ABBFB_RS08395 and unknown gene

3. Farnesyltranstransferase (Trans, Trans, Cis-Geranylgeranyl Diphosphate-Generating) (FT), EC 2.5.1.-
   Farnesyl diphosphate + Isopentenyl diphosphate → Diphosphate + trans,trans,cis-Geranylgeranyl diphosphate  (cytosol)
   Genes: ABBFB_RS04805